Phenylalanine, tyrosine and tryptophan biosynthesis in an organism or community that the file does not name
Subsystem of bin11_IDBA_re-assembly_contigs.fa_assembly.RAST.mdl (vicru93/Community-scale-metabolic-modelling-in-AD), a genome-scale metabolic model of an organism or community that the file does not name. It holds 19 reactions and 37 genes.
The model file names no subsystems; reactions are grouped by the subsystem or pathway that their identifiers have in BiGG, VMH, KEGG or MetaCyc, so a group may be only a fragment of its pathway.

1. ATP:shikimate 3-phosphotransferase, EC 2.7.1.71
   ATP + Shikimate → ADP + H+ + 3-phosphoshikimate  (cytosol)
   Genes: (bin11_IDBA_re-assembly_contigs.fa_assembly.RAST.CDS.2594 and bin11_IDBA_re-assembly_contigs.fa_assembly.RAST.CDS.2594_mRNA) or (bin11_IDBA_re-assembly_contigs.fa_assembly.RAST.CDS.1990_mRNA and bin11_IDBA_re-assembly_contigs.fa_assembly.RAST.CDS.1990)

2. Phosphoenolpyruvate:3-phosphoshikimate 5-O-(1-carboxyvinyl)-transferase, EC 2.5.1.19
   Phosphoenolpyruvate + 3-phosphoshikimate ⇌ Phosphate + 5-O--1-Carboxyvinyl-3-phosphoshikimate  (cytosol)
   Genes: bin11_IDBA_re-assembly_contigs.fa_assembly.RAST.CDS.2665 and bin11_IDBA_re-assembly_contigs.fa_assembly.RAST.CDS.2665_mRNA and bin11_IDBA_re-assembly_contigs.fa_assembly.RAST.CDS.3367 and bin11_IDBA_re-assembly_contigs.fa_assembly.RAST.CDS.3367_mRNA

3. 5-O-(1-Carboxyvinyl)-3-phosphoshikimate phosphate-lyase (chorismate-forming), EC 4.2.3.5
   5-O--1-Carboxyvinyl-3-phosphoshikimate → Phosphate + Chorismate  (cytosol)
   Genes: bin11_IDBA_re-assembly_contigs.fa_assembly.RAST.CDS.128_mRNA and bin11_IDBA_re-assembly_contigs.fa_assembly.RAST.CDS.128

4. Chorismate pyruvate-lyase (amino-accepting), EC 4.1.3.27
   L-Glutamine + Chorismate → Pyruvate + L-Glutamate + H+ + Anthranilate  (cytosol)
   Genes: bin11_IDBA_re-assembly_contigs.fa_assembly.RAST.CDS.2074 and bin11_IDBA_re-assembly_contigs.fa_assembly.RAST.CDS.2073_mRNA and bin11_IDBA_re-assembly_contigs.fa_assembly.RAST.CDS.2073 and bin11_IDBA_re-assembly_contigs.fa_assembly.RAST.CDS.2074_mRNA

5. N-(5-Phospho-D-ribosyl)anthranilate:pyrophosphate phosphoribosyl-transferase, EC 2.4.2.18
   Anthranilate + PRPP → PPi + H+ + N-5-phosphoribosyl-anthranilate  (cytosol)
   Genes: bin11_IDBA_re-assembly_contigs.fa_assembly.RAST.CDS.2071 and bin11_IDBA_re-assembly_contigs.fa_assembly.RAST.CDS.2071_mRNA

6. N-(5-Phospho-beta-D-ribosyl)anthranilate ketol-isomerase, EC 5.3.1.24
   N-5-phosphoribosyl-anthranilate ⇌ 1-(2-carboxyphenylamino)-1-deoxyribulose 5-phosphate  (cytosol)
   Genes: bin11_IDBA_re-assembly_contigs.fa_assembly.RAST.CDS.2072 and bin11_IDBA_re-assembly_contigs.fa_assembly.RAST.CDS.2072_mRNA

7. 1-(2-Carboxyphenylamino)-1-deoxy-D-ribulose-5-phosphate carboxy-lyase(cyclizing), EC 4.1.1.48
   H+ + 1-(2-carboxyphenylamino)-1-deoxyribulose 5-phosphate → H2O + CO2 + Indoleglycerol phosphate  (cytosol)
   Genes: bin11_IDBA_re-assembly_contigs.fa_assembly.RAST.CDS.2075 and bin11_IDBA_re-assembly_contigs.fa_assembly.RAST.CDS.2075_mRNA

8. (1S,2R)-1-C-(indol-3-yl)glycerol 3-phosphate D-glyceraldehyde-3-phosphate-lyase, EC 4.1.2.8, 4.2.1.20
   Indoleglycerol phosphate ⇌ Glyceraldehyde3-phosphate + indol  (cytosol)
   Genes: bin11_IDBA_re-assembly_contigs.fa_assembly.RAST.CDS.76 and bin11_IDBA_re-assembly_contigs.fa_assembly.RAST.CDS.75 and bin11_IDBA_re-assembly_contigs.fa_assembly.RAST.CDS.75_mRNA and bin11_IDBA_re-assembly_contigs.fa_assembly.RAST.CDS.76_mRNA

9. L-serine hydro-lyase (adding indole; L-tryptophan-forming), EC 4.2.1.20, 4.2.1.122
   L-Serine + indol → H2O + L-Tryptophan  (cytosol)
   Genes: bin11_IDBA_re-assembly_contigs.fa_assembly.RAST.CDS.76 and bin11_IDBA_re-assembly_contigs.fa_assembly.RAST.CDS.75 and bin11_IDBA_re-assembly_contigs.fa_assembly.RAST.CDS.75_mRNA and bin11_IDBA_re-assembly_contigs.fa_assembly.RAST.CDS.76_mRNA

10. Chorismate pyruvatemutase, EC 5.4.99.5
   Chorismate → Prephenate  (cytosol)
   Genes: bin11_IDBA_re-assembly_contigs.fa_assembly.RAST.CDS.1983 and bin11_IDBA_re-assembly_contigs.fa_assembly.RAST.CDS.1983_mRNA

11. Prephenate:NAD+ oxidoreductase(decarboxylating), EC 1.3.1.12
   NAD + Prephenate → NADH + CO2 + p-hydroxyphenylpyruvate  (cytosol)
   Genes: bin11_IDBA_re-assembly_contigs.fa_assembly.RAST.CDS.2307 or (bin11_IDBA_re-assembly_contigs.fa_assembly.RAST.CDS.2665 and bin11_IDBA_re-assembly_contigs.fa_assembly.RAST.CDS.2665_mRNA and bin11_IDBA_re-assembly_contigs.fa_assembly.RAST.CDS.3367 and bin11_IDBA_re-assembly_contigs.fa_assembly.RAST.CDS.3367_mRNA)

12. Prephenate:NADP+ oxidoreductase(decarboxylating), EC 1.3.1.13
   NADP + Prephenate → NADPH + CO2 + p-hydroxyphenylpyruvate  (cytosol)
   Genes: bin11_IDBA_re-assembly_contigs.fa_assembly.RAST.CDS.2307

13. prephenate hydro-lyase (decarboxylating; phenylpyruvate-forming), EC 4.2.1.91, 4.2.1.51
   H+ + Prephenate → H2O + CO2 + Phenylpyruvate  (cytosol)
   Genes: bin11_IDBA_re-assembly_contigs.fa_assembly.RAST.CDS.1983 and bin11_IDBA_re-assembly_contigs.fa_assembly.RAST.CDS.1983_mRNA

14. L-arogenate:2-oxoglutarate aminotransferase, EC 2.6.1.78, 2.6.1.57
   Oxaloacetate + Pretyrosine ⇌ L-Aspartate + Prephenate  (cytosol)
   Genes: bin11_IDBA_re-assembly_contigs.fa_assembly.RAST.CDS.289

15. chorismate pyruvate-lyase (amino-accepting; anthranilate-forming), EC 4.1.3.27
   NH3 + Chorismate → H2O + Pyruvate + H+ + Anthranilate  (cytosol)
   Genes: bin11_IDBA_re-assembly_contigs.fa_assembly.RAST.CDS.2074 and bin11_IDBA_re-assembly_contigs.fa_assembly.RAST.CDS.2073_mRNA and bin11_IDBA_re-assembly_contigs.fa_assembly.RAST.CDS.2073 and bin11_IDBA_re-assembly_contigs.fa_assembly.RAST.CDS.2074_mRNA

16. Shikimate:NADP+ 3-oxidoreductase, EC 1.1.1.25, 1.1.1.282
   NADP + Shikimate ⇌ NADPH + H+ + 3-Dehydroshikimate  (cytosol)
   Genes: bin11_IDBA_re-assembly_contigs.fa_assembly.RAST.CDS.2308 and bin11_IDBA_re-assembly_contigs.fa_assembly.RAST.CDS.2308_mRNA

17. 2-amino-3,7-dideoxy-D-threo-hept-6-ulosonate synthase, EC 2.2.1.10, 2.2.1.-, 4.1.2.-
   L-Aspartate4-semialdehyde + 6-deoxy-5-ketofructose 1-phosphate ⇌ Hydroxypyruvaldehyde phosphate + 2-Amino-3,7-dideoxy-D-threo-hept-6-ulosonic acid  (cytosol)
   Genes: bin11_IDBA_re-assembly_contigs.fa_assembly.RAST.CDS.3177 and bin11_IDBA_re-assembly_contigs.fa_assembly.RAST.CDS.2903 and bin11_IDBA_re-assembly_contigs.fa_assembly.RAST.CDS.2327

18. 2-amino-3,7-dideoxy-D-threo-hept-6-ulosonate dehydrogenase (cyclyzing), EC 1.4.1.-, 1.4.1.24
   H2O + NAD + 2-Amino-3,7-dideoxy-D-threo-hept-6-ulosonic acid → NADH + NH3 + H+ + 5-Dehydroquinate  (cytosol)
   Genes: bin11_IDBA_re-assembly_contigs.fa_assembly.RAST.CDS.1733 and bin11_IDBA_re-assembly_contigs.fa_assembly.RAST.CDS.1733_mRNA

19. 3-Dehydroquinate hydro-lyase, EC 4.2.1.10
   5-Dehydroquinate → H2O + 3-Dehydroshikimate  (cytosol)
   Genes: bin11_IDBA_re-assembly_contigs.fa_assembly.RAST.CDS.1734_mRNA and bin11_IDBA_re-assembly_contigs.fa_assembly.RAST.CDS.1734

Genes: bin11_IDBA_re-assembly_contigs.fa_assembly.RAST.CDS.76, bin11_IDBA_re-assembly_contigs.fa_assembly.RAST.CDS.75, bin11_IDBA_re-assembly_contigs.fa_assembly.RAST.CDS.75_mRNA, bin11_IDBA_re-assembly_contigs.fa_assembly.RAST.CDS.76_mRNA, bin11_IDBA_re-assembly_contigs.fa_assembly.RAST.CDS.2594, bin11_IDBA_re-assembly_contigs.fa_assembly.RAST.CDS.2594_mRNA, bin11_IDBA_re-assembly_contigs.fa_assembly.RAST.CDS.1990_mRNA, bin11_IDBA_re-assembly_contigs.fa_assembly.RAST.CDS.1990, bin11_IDBA_re-assembly_contigs.fa_assembly.RAST.CDS.2307, bin11_IDBA_re-assembly_contigs.fa_assembly.RAST.CDS.2665, bin11_IDBA_re-assembly_contigs.fa_assembly.RAST.CDS.2665_mRNA, bin11_IDBA_re-assembly_contigs.fa_assembly.RAST.CDS.3367, bin11_IDBA_re-assembly_contigs.fa_assembly.RAST.CDS.3367_mRNA, bin11_IDBA_re-assembly_contigs.fa_assembly.RAST.CDS.2074, bin11_IDBA_re-assembly_contigs.fa_assembly.RAST.CDS.2073_mRNA, bin11_IDBA_re-assembly_contigs.fa_assembly.RAST.CDS.2073, bin11_IDBA_re-assembly_contigs.fa_assembly.RAST.CDS.2074_mRNA, bin11_IDBA_re-assembly_contigs.fa_assembly.RAST.CDS.1983, bin11_IDBA_re-assembly_contigs.fa_assembly.RAST.CDS.1983_mRNA, bin11_IDBA_re-assembly_contigs.fa_assembly.RAST.CDS.2308, bin11_IDBA_re-assembly_contigs.fa_assembly.RAST.CDS.2308_mRNA, bin11_IDBA_re-assembly_contigs.fa_assembly.RAST.CDS.128_mRNA, bin11_IDBA_re-assembly_contigs.fa_assembly.RAST.CDS.128, bin11_IDBA_re-assembly_contigs.fa_assembly.RAST.CDS.289, bin11_IDBA_re-assembly_contigs.fa_assembly.RAST.CDS.2072, bin11_IDBA_re-assembly_contigs.fa_assembly.RAST.CDS.2072_mRNA, bin11_IDBA_re-assembly_contigs.fa_assembly.RAST.CDS.2071, bin11_IDBA_re-assembly_contigs.fa_assembly.RAST.CDS.2071_mRNA, bin11_IDBA_re-assembly_contigs.fa_assembly.RAST.CDS.1734_mRNA, bin11_IDBA_re-assembly_contigs.fa_assembly.RAST.CDS.1734, bin11_IDBA_re-assembly_contigs.fa_assembly.RAST.CDS.2075, bin11_IDBA_re-assembly_contigs.fa_assembly.RAST.CDS.2075_mRNA, bin11_IDBA_re-assembly_contigs.fa_assembly.RAST.CDS.3177, bin11_IDBA_re-assembly_contigs.fa_assembly.RAST.CDS.2903, bin11_IDBA_re-assembly_contigs.fa_assembly.RAST.CDS.2327, bin11_IDBA_re-assembly_contigs.fa_assembly.RAST.CDS.1733, bin11_IDBA_re-assembly_contigs.fa_assembly.RAST.CDS.1733_mRNA